One subsystem of lane122s000605_bin.1.o (franciscozorrilla/soil_auxo), a genome-scale metabolic model of an organism or community that the file does not name: 3 reactions and 2 genes.
The model file names no subsystems; reactions are grouped by the subsystem or pathway that their identifiers have in BiGG, VMH, KEGG or MetaCyc, so a group may be only a fragment of its pathway.

reaction | equation | compartment | EC | gene rule | PMID
FMN reductase  NADPH dependent | FMN C17H19N4O9P + H+ + NADPH → Flavin mononucleotide reduced C17H21N4O9P + NADP+ | cytosol | - | - | -
Menauinol oxidase  72 protons | 4 H+ [cytosol] + Menaquinol 7 [cytosol] + 0.5 O2 [cytosol] → H2O [cytosol] + 4 H+ [extracellular space] + Menaquinone 7 [cytosol] | several | - | k141_153836_flag_1_multi_3_0000_len_2123_1 | -
NADH dehydrogenase  Menaquinone 7  no proton | H+ + Menaquinone 7 + NADH → Menaquinol 7 + NAD+ | cytosol | - | k141_410935_flag_1_multi_3_0000_len_2352_1 | -

Genes: k141_153836_flag_1_multi_3_0000_len_2123_1, k141_410935_flag_1_multi_3_0000_len_2352_1

Subsystem: Membrane bioenergetics